C_difficile_630 (cumbof/muODE): 2'-deoxy-alpha-D-ribose 1-phosphate degradation
Organism: an organism or community that the file does not name
6 reactions and 6 genes.

- Ribose 1-phosphate <=> ribose-5-phosphate in the cytosol. D-Ribose 1,5-phosphomutase (EC 5.4.2.7), encoded by NC_009089_1_1255 or NC_009089_1_1624 or NC_009089_1_2876. MetaNetX MNXR106810.
- NAD + CoA + Butanal <=> H+ + NADH + Butyryl-CoA in the cytosol. butanal:NAD+ oxidoreductase (CoA-acylating) (EC 1.2.1.57), encoded by NC_009089_1_3079 or NC_009089_1_347. KEGG R01172; MetaNetX MNXR96320.
- deoxyribose-1-phosphate <=> deoxyribose-5-phosphate in the cytosol. 2-Deoxy-D-ribose 1-phosphate 1,5-phosphomutase (EC 5.4.2.7), encoded by NC_009089_1_1255. KEGG R02749; MetaNetX MNXR103116.
- deoxyribose-5-phosphate <=> Acetaldehyde + Glyceraldehyde3-phosphate in the cytosol. 2-deoxy-D-ribose-5-phosphate acetaldehyde-lyase (D-glyceraldehyde-3-phosphate-forming) (EC 4.1.2.4), encoded by NC_009089_1_1547. KEGG R01066; MetaNetX MNXR97787.
- NAD + CoA + Acetaldehyde <=> H+ + NADH + Acetyl-CoA in the cytosol. acetaldehyde:NAD+ oxidoreductase (CoA-acetylating) (EC 1.2.1.10), encoded by NC_009089_1_3079 or NC_009089_1_347. KEGG R00228; MetaNetX MNXR95210.
- Ribose 1-phosphate <=> alpha-D-Ribose 5-phosphate in the cytosol. D-Ribose 1,5-phosphomutase (EC 5.4.2.7), encoded by NC_009089_1_1255 or NC_009089_1_1624 or NC_009089_1_2876.

Genes: NC_009089_1_3079, NC_009089_1_347, NC_009089_1_1255, NC_009089_1_1624, NC_009089_1_2876, NC_009089_1_1547